Pathway: Biosynthesis of secondary metabolites - Vibrio natriegens (part 1 of 3)
KEGG pathway vna01110
Organism: Vibrio natriegens (Prokaryotes > Bacteria > other Gammaproteobacteria > Vibrio)
The steps and any description are KEGG's general ones. This genome's genes are matched to them by orthology.
Only part of this genome's gene assignments is listed here.
Class: Pathway map

## Heme biosynthesis, plants and bacteria, glutamate => heme (module M00121, complete in this genome)
Step 1: L-Glutamate <=> L-Glutamyl-tRNA(Glu). tRNA(Glu) + L-Glutamate + ATP <=> L-Glutamyl-tRNA(Glu) + Diphosphate + AMP (R05578, EC 6.1.1.17). Catalysed by glutamyl-tRNA synthetase: PN96_09645.
Step 2: L-Glutamyl-tRNA(Glu) <=> (S)-4-Amino-5-oxopentanoate. L-Glutamyl-tRNA(Glu) + NADPH + H+ <=> (S)-4-Amino-5-oxopentanoate + tRNA(Glu) + NADP+ (R04109, EC 1.2.1.70). Catalysed by glutamyl-tRNA reductase: hemA (PN96_09725).
Step 3: (S)-4-Amino-5-oxopentanoate <=> 5-Aminolevulinate. 5-Aminolevulinate <=> (S)-4-Amino-5-oxopentanoate (R02272, EC 5.4.3.8). Catalysed by glutamate-1-semialdehyde 2,1-aminomutase: PN96_01550.
Step 4: 5-Aminolevulinate <=> Porphobilinogen. 2 5-Aminolevulinate <=> Porphobilinogen + 2 H2O (R00036, EC 4.2.1.24). Catalysed by porphobilinogen synthase: PN96_12840.
Step 5: Porphobilinogen <=> Hydroxymethylbilane. 4 Porphobilinogen + H2O <=> Hydroxymethylbilane + 4 Ammonia (R00084, EC 2.5.1.61). Catalysed by hydroxymethylbilane synthase: hemC (PN96_13865).
Step 6: Hydroxymethylbilane <=> Uroporphyrinogen III. Hydroxymethylbilane <=> Uroporphyrinogen III + H2O (R03165, EC 4.2.1.75). Catalysed by uroporphyrinogen-III synthase: PN96_13860.
Step 7: Uroporphyrinogen III <=> Coproporphyrinogen III. Uroporphyrinogen III <=> Coproporphyrinogen III + 4 CO2 (R03197, EC 4.1.1.37). Catalysed by uroporphyrinogen decarboxylase: hemE (PN96_00140).
Step 8: Coproporphyrinogen III <=> Protoporphyrinogen IX. Coproporphyrinogen III + Oxygen <=> Protoporphyrinogen IX + 2 CO2 + 2 H2O (R03220, EC 1.3.3.3). Catalysed by coproporphyrinogen III oxidase: PN96_13585. Alternatively: Coproporphyrinogen III + 2 S-Adenosyl-L-methionine <=> Protoporphyrinogen IX + 2 CO2 + 2 L-Methionine + 2 5'-Deoxyadenosine (R06895, EC 1.3.98.3). Catalysed by oxygen-independent coproporphyrinogen III oxidase: PN96_12790.
Step 9: Protoporphyrinogen IX <=> Protoporphyrin. Protoporphyrinogen IX + 3 Quinone <=> Protoporphyrin + 3 Hydroquinone (R09489, EC 1.3.5.3). Catalysed by menaquinone-dependent protoporphyrinogen oxidase: PN96_13225.
Step 10: Protoporphyrin <=> Heme. Protoporphyrin + Fe2+ <=> Heme + 2 H+ (R00310, EC 4.98.1.1). Catalysed by protoporphyrin/coproporphyrin ferrochelatase: PN96_09395.

## Valine/isoleucine biosynthesis, pyruvate => valine / 2-oxobutanoate => isoleucine (module M00019, complete in this genome)
Step 1: Pyruvate <=> (S)-2-Acetolactate. (S)-2-Acetolactate + CO2 <=> 2 Pyruvate (R00226, EC 2.2.1.6). Catalysed by acetolactate synthase I/II/III large subunit: PN96_11565, PN96_13470; acetolactate synthase I/III small subunit: ilvH (PN96_11560); acetolactate synthase II small subunit: PN96_13465.
Step 2: (S)-2-Acetolactate <=> 3-Hydroxy-3-methyl-2-oxobutanoic acid (R05071, EC 1.1.1.86). Catalysed by ketol-acid reductoisomerase: PN96_13170.
Step 3: 3-Hydroxy-3-methyl-2-oxobutanoic acid <=> (R)-2,3-Dihydroxy-3-methylbutanoate. (R)-2,3-Dihydroxy-3-methylbutanoate + NADP+ <=> 3-Hydroxy-3-methyl-2-oxobutanoic acid + NADPH + H+ (R04440, EC 1.1.1.86). Catalysed by ketol-acid reductoisomerase: PN96_13170.
* Alternative to steps 2-3: (S)-2-Acetolactate => (R)-2,3-Dihydroxy-3-methylbutanoate. (R)-2,3-Dihydroxy-3-methylbutanoate + NADP+ <=> (S)-2-Acetolactate + NADPH + H+ (R04439, EC 1.1.1.86). Catalysed by ketol-acid reductoisomerase: PN96_13170.
Step 4: (R)-2,3-Dihydroxy-3-methylbutanoate <=> 3-Methyl-2-oxobutanoic acid. (R)-2,3-Dihydroxy-3-methylbutanoate <=> 3-Methyl-2-oxobutanoic acid + H2O (R04441, EC 4.2.1.9). Catalysed by dihydroxy-acid dehydratase: PN96_13460.
Step 5: 3-Methyl-2-oxobutanoic acid <=> L-Valine. L-Valine + 2-Oxoglutarate <=> 3-Methyl-2-oxobutanoic acid + L-Glutamate (R01214, EC 2.6.1.42). Catalysed by branched-chain amino acid aminotransferase: PN96_21010.
Step 6: New starting compound: 2-Oxobutanoate <=> (S)-2-Aceto-2-hydroxybutanoate. Pyruvate + 2-Oxobutanoate <=> (S)-2-Aceto-2-hydroxybutanoate + CO2 (R08648, EC 2.2.1.6). Catalysed by acetolactate synthase I/II/III large subunit: PN96_11565, PN96_13470; acetolactate synthase I/III small subunit: ilvH; acetolactate synthase II small subunit: PN96_13465.
Step 7: (S)-2-Aceto-2-hydroxybutanoate <=> (R)-3-Hydroxy-3-methyl-2-oxopentanoate (R05069, EC 1.1.1.86). Catalysed by ketol-acid reductoisomerase: PN96_13170.
Step 8: (R)-3-Hydroxy-3-methyl-2-oxopentanoate <=> (R)-2,3-Dihydroxy-3-methylpentanoate. (R)-2,3-Dihydroxy-3-methylpentanoate + NADP+ <=> (R)-3-Hydroxy-3-methyl-2-oxopentanoate + NADPH + H+ (R05068, EC 1.1.1.86). Catalysed by ketol-acid reductoisomerase: PN96_13170.
Step 9: (R)-2,3-Dihydroxy-3-methylpentanoate <=> (S)-3-Methyl-2-oxopentanoic acid. (R)-2,3-Dihydroxy-3-methylpentanoate <=> (S)-3-Methyl-2-oxopentanoic acid + H2O (R05070, EC 4.2.1.9). Catalysed by dihydroxy-acid dehydratase: PN96_13460.
Step 10: (S)-3-Methyl-2-oxopentanoic acid <=> L-Isoleucine. L-Isoleucine + 2-Oxoglutarate <=> (S)-3-Methyl-2-oxopentanoic acid + L-Glutamate (R02199, EC 2.6.1.42). Catalysed by branched-chain amino acid aminotransferase: PN96_21010.

## Histidine biosynthesis, PRPP => histidine (module M00026, complete in this genome)
Step 1: 5-Phospho-alpha-D-ribose 1-diphosphate <=> 1-(5-Phospho-D-ribosyl)-ATP. 1-(5-Phospho-D-ribosyl)-ATP + Diphosphate <=> ATP + 5-Phospho-alpha-D-ribose 1-diphosphate (R01071, EC 2.4.2.17). Catalysed by ATP phosphoribosyltransferase: hisG (PN96_07800).
Step 2: 1-(5-Phospho-D-ribosyl)-ATP <=> Phosphoribosyl-AMP. 1-(5-Phospho-D-ribosyl)-ATP + H2O <=> Phosphoribosyl-AMP + Diphosphate (R04035, EC 3.6.1.31). Catalysed by phosphoribosyl-AMP cyclohydrolase / phosphoribosyl-ATP pyrophosphohydrolase: PN96_07765.
Step 3: Phosphoribosyl-AMP <=> 5-(5-Phospho-D-ribosylaminoformimino)-1-(5-phosphoribosyl)-imidazole-4-carboxamide. Phosphoribosyl-AMP + H2O <=> 5-(5-Phospho-D-ribosylaminoformimino)-1-(5-phosphoribosyl)-imidazole-4-carboxamide (R04037, EC 3.5.4.19). Catalysed by phosphoribosyl-AMP cyclohydrolase / phosphoribosyl-ATP pyrophosphohydrolase: PN96_07765.
Step 4: 5-(5-Phospho-D-ribosylaminoformimino)-1-(5-phosphoribosyl)-imidazole-4-carboxamide <=> N-(5'-Phospho-D-1'-ribulosylformimino)-5-amino-1-(5''-phospho-D-ribosyl)-4-imidazolecarboxamide (R04640, EC 5.3.1.16). Catalysed by phosphoribosylformimino-5-aminoimidazole carboxamide ribotide isomerase: PN96_07775.
Step 5: N-(5'-Phospho-D-1'-ribulosylformimino)-5-amino-1-(5''-phospho-D-ribosyl)-4-imidazolecarboxamide <=> D-erythro-1-(Imidazol-4-yl)glycerol 3-phosphate. N-(5'-Phospho-D-1'-ribulosylformimino)-5-amino-1-(5''-phospho-D-ribosyl)-4-imidazolecarboxamide + L-Glutamine <=> D-erythro-1-(Imidazol-4-yl)glycerol 3-phosphate + 1-(5'-Phosphoribosyl)-5-amino-4-imidazolecarboxamide + L-Glutamate (R04558, EC 4.3.2.10). Catalysed by imidazole glycerol-phosphate synthase subunit HisF: PN96_07770; imidazole glycerol-phosphate synthase subunit HisH: PN96_07780.
Step 6: D-erythro-1-(Imidazol-4-yl)glycerol 3-phosphate <=> 3-(Imidazol-4-yl)-2-oxopropyl phosphate. D-erythro-1-(Imidazol-4-yl)glycerol 3-phosphate <=> 3-(Imidazol-4-yl)-2-oxopropyl phosphate + H2O (R03457, EC 4.2.1.19). Catalysed by imidazoleglycerol-phosphate dehydratase / histidinol-phosphatase: PN96_07785.
Step 7: 3-(Imidazol-4-yl)-2-oxopropyl phosphate <=> L-Histidinol phosphate. L-Histidinol phosphate + 2-Oxoglutarate <=> 3-(Imidazol-4-yl)-2-oxopropyl phosphate + L-Glutamate (R03243, EC 2.6.1.9). Catalysed by histidinol-phosphate aminotransferase: PN96_07790, PN96_17550.
Step 8: L-Histidinol phosphate <=> L-Histidinol. L-Histidinol phosphate + H2O <=> L-Histidinol + Orthophosphate (R03013, EC 3.1.3.15). Catalysed by imidazoleglycerol-phosphate dehydratase / histidinol-phosphatase: PN96_07785.
Step 9: L-Histidinol <=> L-Histidinal. L-Histidinol + NAD+ <=> L-Histidinal + NADH + H+ (R03012, EC 1.1.1.23). Catalysed by histidinol dehydrogenase: hisD (PN96_07795).
Step 10: L-Histidinal <=> L-Histidine. L-Histidinal + H2O + NAD+ <=> L-Histidine + NADH + H+ (R01163, EC 1.1.1.23). Catalysed by histidinol dehydrogenase: hisD.

## Riboflavin biosynthesis, plants and bacteria, GTP => riboflavin/FMN/FAD (module M00125, complete in this genome)
Step 1: GTP <=> 2,5-Diamino-6-(5-phospho-D-ribosylamino)pyrimidin-4(3H)-one. GTP + 4 H2O <=> Formate + 2,5-Diamino-6-(5-phospho-D-ribosylamino)pyrimidin-4(3H)-one + 2 Orthophosphate (R00425, EC 3.5.4.25). Catalysed by GTP cyclohydrolase II: PN96_04090; 3,4-dihydroxy 2-butanone 4-phosphate synthase / GTP cyclohydrolase II: PN96_10105.
Step 2: 2,5-Diamino-6-(5-phospho-D-ribosylamino)pyrimidin-4(3H)-one <=> 5-Amino-6-(5'-phosphoribosylamino)uracil. 2,5-Diamino-6-(5-phospho-D-ribosylamino)pyrimidin-4(3H)-one + H2O <=> 5-Amino-6-(5'-phosphoribosylamino)uracil + Ammonia (R03459, EC 3.5.4.26). Catalysed by diaminohydroxyphosphoribosylaminopyrimidine deaminase / 5-amino-6-(5-phosphoribosylamino)uracil reductase: ribD (PN96_10115).
Step 3: 5-Amino-6-(5'-phosphoribosylamino)uracil <=> 5-Amino-6-(5'-phospho-D-ribitylamino)uracil. 5-Amino-6-(5'-phospho-D-ribitylamino)uracil + NADP+ <=> 5-Amino-6-(5'-phosphoribosylamino)uracil + NADPH + H+ (R03458, EC 1.1.1.193). Catalysed by diaminohydroxyphosphoribosylaminopyrimidine deaminase / 5-amino-6-(5-phosphoribosylamino)uracil reductase: ribD.
Step 4: 5-Amino-6-(5'-phospho-D-ribitylamino)uracil <=> 5-Amino-6-(1-D-ribitylamino)uracil. 5-Amino-6-(5'-phospho-D-ribitylamino)uracil + H2O <=> 5-Amino-6-(1-D-ribitylamino)uracil + Orthophosphate (R07280, EC 3.1.3.104). Catalysed by FMN hydrolase / 5-amino-6-(5-phospho-D-ribitylamino)uracil phosphatase: PN96_13900.
Step 5: New starting compound: D-Ribulose 5-phosphate <=> L-3,4-Dihydroxybutan-2-one 4-phosphate. D-Ribulose 5-phosphate <=> L-3,4-Dihydroxybutan-2-one 4-phosphate + Formate (R07281, EC 4.1.99.12). Catalysed by 3,4-dihydroxy 2-butanone 4-phosphate synthase: PN96_17870; 3,4-dihydroxy 2-butanone 4-phosphate synthase / GTP cyclohydrolase II: PN96_10105.
Step 6: 5-Amino-6-(1-D-ribitylamino)uracil + L-3,4-Dihydroxybutan-2-one 4-phosphate <=> 6,7-Dimethyl-8-(D-ribityl)lumazine. 5-Amino-6-(1-D-ribitylamino)uracil + L-3,4-Dihydroxybutan-2-one 4-phosphate <=> 6,7-Dimethyl-8-(D-ribityl)lumazine + 2 H2O + Orthophosphate (R04457, EC 2.5.1.78). Catalysed by 6,7-dimethyl-8-ribityllumazine synthase: ribH (PN96_10100).
Step 7: 6,7-Dimethyl-8-(D-ribityl)lumazine <=> Riboflavin. 2 6,7-Dimethyl-8-(D-ribityl)lumazine <=> Riboflavin + 5-Amino-6-(1-D-ribitylamino)uracil (R00066, EC 2.5.1.9). Catalysed by riboflavin synthase: PN96_06000, PN96_10110.
Step 8: Riboflavin <=> FMN. ATP + Riboflavin <=> ADP + FMN (R00549, EC 2.7.1.26). Catalysed by riboflavin kinase / FMN adenylyltransferase: PN96_10880.
Step 9: FMN <=> FAD. ATP + FMN <=> Diphosphate + FAD (R00161, EC 2.7.7.2). Catalysed by riboflavin kinase / FMN adenylyltransferase: PN96_10880.

## Menaquinone biosynthesis, chorismate (+ polyprenyl-PP) => menaquinol (module M00116, complete in this genome)
Step 1: Chorismate <=> Isochorismate (R01717, EC 5.4.4.2). Catalysed by isochorismate synthase: PN96_09105; menaquinone-specific isochorismate synthase: PN96_08915.
Step 2: Isochorismate <=> 2-Succinyl-5-enolpyruvyl-6-hydroxy-3-cyclohexene-1-carboxylate. Isochorismate + 2-Oxoglutarate <=> 2-Succinyl-5-enolpyruvyl-6-hydroxy-3-cyclohexene-1-carboxylate + CO2 (R08165, EC 2.2.1.9). Catalysed by 2-succinyl-5-enolpyruvyl-6-hydroxy-3-cyclohexene-1-carboxylate synthase: PN96_08910.
Step 3: 2-Succinyl-5-enolpyruvyl-6-hydroxy-3-cyclohexene-1-carboxylate <=> (1R,6R)-6-Hydroxy-2-succinylcyclohexa-2,4-diene-1-carboxylate. 2-Succinyl-5-enolpyruvyl-6-hydroxy-3-cyclohexene-1-carboxylate <=> (1R,6R)-6-Hydroxy-2-succinylcyclohexa-2,4-diene-1-carboxylate + Pyruvate (R08166, EC 4.2.99.20). Catalysed by 2-succinyl-6-hydroxy-2,4-cyclohexadiene-1-carboxylate synthase: PN96_08905.
Step 4: (1R,6R)-6-Hydroxy-2-succinylcyclohexa-2,4-diene-1-carboxylate <=> 2-Succinylbenzoate. 2-Succinylbenzoate + H2O <=> (1R,6R)-6-Hydroxy-2-succinylcyclohexa-2,4-diene-1-carboxylate (R04031, EC 4.2.1.113). Catalysed by o-succinylbenzoate synthase: PN96_08895.
Step 5: 2-Succinylbenzoate <=> 2-Succinylbenzoyl-CoA. ATP + 2-Succinylbenzoate + CoA <=> AMP + Diphosphate + 2-Succinylbenzoyl-CoA (R04030, EC 6.2.1.26). Catalysed by o-succinylbenzoate---CoA ligase: PN96_08890.
Step 6: 2-Succinylbenzoyl-CoA <=> 1,4-Dihydroxy-2-naphthoyl-CoA. 2-Succinylbenzoyl-CoA <=> 1,4-Dihydroxy-2-naphthoyl-CoA + H2O (R07263, EC 4.1.3.36). Catalysed by naphthoate synthase: PN96_08900.
Step 7: 1,4-Dihydroxy-2-naphthoyl-CoA <=> 1,4-Dihydroxy-2-naphthoate. 1,4-Dihydroxy-2-naphthoyl-CoA + H2O <=> 1,4-Dihydroxy-2-naphthoate + CoA (R07262, EC 3.1.2.28). Catalysed by 1,4-dihydroxy-2-naphthoyl-CoA hydrolase: PN96_20710.
Step 8: 1,4-Dihydroxy-2-naphthoate + all-trans-Polyprenyl diphosphate <=> Demethylmenaquinol. all-trans-Polyprenyl diphosphate + 1,4-Dihydroxy-2-naphthoate <=> Demethylmenaquinol + Diphosphate + CO2 (R10757, EC 2.5.1.74). Catalysed by 1,4-dihydroxy-2-naphthoate polyprenyltransferase: PN96_12040.
Step 9: Demethylmenaquinol <=> Menaquinol. Demethylmenaquinol + S-Adenosyl-L-methionine <=> Menaquinol + S-Adenosyl-L-homocysteine (R09736, EC 2.1.1.163). Catalysed by demethylmenaquinone methyltransferase / 2-methoxy-6-polyprenyl-1,4-benzoquinol methylase: ubiE (PN96_12880).

## C5 isoprenoid biosynthesis, non-mevalonate pathway (module M00096, complete in this genome)
Step 1: D-Glyceraldehyde 3-phosphate + Pyruvate <=> 1-Deoxy-D-xylulose 5-phosphate. Pyruvate + D-Glyceraldehyde 3-phosphate <=> 1-Deoxy-D-xylulose 5-phosphate + CO2 (R05636, EC 2.2.1.7). Catalysed by 1-deoxy-D-xylulose-5-phosphate synthase: PN96_10080.
Step 2: 1-Deoxy-D-xylulose 5-phosphate <=> 2-C-Methyl-D-erythritol 4-phosphate. 2-C-Methyl-D-erythritol 4-phosphate + NADP+ <=> 1-Deoxy-D-xylulose 5-phosphate + NADPH + H+ (R05688, EC 1.1.1.267). Catalysed by 1-deoxy-D-xylulose-5-phosphate reductoisomerase: PN96_02290.
Step 3: 2-C-Methyl-D-erythritol 4-phosphate <=> 4-(Cytidine 5'-diphospho)-2-C-methyl-D-erythritol. 2-C-Methyl-D-erythritol 4-phosphate + CTP <=> 4-(Cytidine 5'-diphospho)-2-C-methyl-D-erythritol + Diphosphate (R05633, EC 2.7.7.60). Catalysed by 2-C-methyl-D-erythritol 4-phosphate cytidylyltransferase: PN96_01085.
Step 4: 4-(Cytidine 5'-diphospho)-2-C-methyl-D-erythritol <=> 2-Phospho-4-(cytidine 5'-diphospho)-2-C-methyl-D-erythritol. 4-(Cytidine 5'-diphospho)-2-C-methyl-D-erythritol + ATP <=> 2-Phospho-4-(cytidine 5'-diphospho)-2-C-methyl-D-erythritol + ADP (R05634, EC 2.7.1.148). Catalysed by 4-diphosphocytidyl-2-C-methyl-D-erythritol kinase: PN96_09735.
Step 5: 2-Phospho-4-(cytidine 5'-diphospho)-2-C-methyl-D-erythritol <=> 2-C-Methyl-D-erythritol 2,4-cyclodiphosphate. 2-Phospho-4-(cytidine 5'-diphospho)-2-C-methyl-D-erythritol <=> 2-C-Methyl-D-erythritol 2,4-cyclodiphosphate + CMP (R05637, EC 4.6.1.12). Catalysed by 2-C-methyl-D-erythritol 2,4-cyclodiphosphate synthase: ispF (PN96_01090).
Step 6: 2-C-Methyl-D-erythritol 2,4-cyclodiphosphate <=> 1-Hydroxy-2-methyl-2-butenyl 4-diphosphate. 2-C-Methyl-D-erythritol 2,4-cyclodiphosphate + 2 Reduced ferredoxin <=> 1-Hydroxy-2-methyl-2-butenyl 4-diphosphate + H2O + 2 Oxidized ferredoxin (R08689, EC 1.17.7.1). Catalysed by (E)-4-hydroxy-3-methylbut-2-enyl-diphosphate synthase: PN96_10470. Alternatively: 1-Hydroxy-2-methyl-2-butenyl 4-diphosphate + H2O + Oxidized flavodoxin <=> 2-C-Methyl-D-erythritol 2,4-cyclodiphosphate + Reduced flavodoxin (R10859, EC 1.17.7.3). Catalysed by (E)-4-hydroxy-3-methylbut-2-enyl-diphosphate synthase: PN96_10470.
Step 7: 1-Hydroxy-2-methyl-2-butenyl 4-diphosphate <=> Isopentenyl diphosphate. 1-Hydroxy-2-methyl-2-butenyl 4-diphosphate + 2 Reduced ferredoxin + 2 H+ <=> Isopentenyl diphosphate + 2 Oxidized ferredoxin + H2O (R05884, EC 1.17.7.4). Catalysed by 4-hydroxy-3-methylbut-2-en-1-yl diphosphate reductase: ispH (PN96_10860).
Step 8: Isopentenyl diphosphate <=> Dimethylallyl diphosphate (R01123, EC 5.3.3.2). Catalysed by isopentenyl-diphosphate Delta-isomerase: PN96_17180.

## Ubiquinone biosynthesis, prokaryotes, chorismate (+ polyprenyl-PP) => ubiquinol (module M00117, complete in this genome)
Step 1: Chorismate <=> 4-Hydroxybenzoate. 4-Hydroxybenzoate + Pyruvate <=> Chorismate (R01302, EC 4.1.3.40). Catalysed by chorismate lyase: PN96_14030.
Step 2: 4-Hydroxybenzoate + all-trans-Polyprenyl diphosphate <=> 4-Hydroxy-3-polyprenylbenzoate. all-trans-Polyprenyl diphosphate + 4-Hydroxybenzoate <=> 4-Hydroxy-3-polyprenylbenzoate + Diphosphate (R05000, EC 2.5.1.39). Catalysed by 4-hydroxybenzoate polyprenyltransferase: ubiA (PN96_14035).
Step 3: 4-Hydroxy-3-polyprenylbenzoate <=> 2-Polyprenylphenol. 2-Polyprenylphenol + CO2 <=> 4-Hydroxy-3-polyprenylbenzoate (R04985, EC 4.1.1.98). Catalysed by 4-hydroxy-3-polyprenylbenzoate decarboxylase: PN96_13795; flavin prenyltransferase: PN96_11735.
Step 4: 2-Polyprenylphenol <=> 2-Polyprenyl-6-hydroxyphenol. 2-Polyprenylphenol + NADPH + H+ + Oxygen <=> 2-Polyprenyl-6-hydroxyphenol + NADP+ + H2O (R08768, EC 1.14.13.240). Catalysed by 2-polyprenylphenol 6-hydroxylase: PN96_00960.
Step 5: 2-Polyprenyl-6-hydroxyphenol <=> 2-Polyprenyl-6-methoxyphenol. 2-Polyprenyl-6-hydroxyphenol + S-Adenosyl-L-methionine <=> 2-Polyprenyl-6-methoxyphenol + S-Adenosyl-L-homocysteine (R08769, EC 2.1.1.222). Catalysed by 2-polyprenyl-6-hydroxyphenyl methylase / 3-demethylubiquinone-9 3-methyltransferase: PN96_04075.
Step 6: 2-Polyprenyl-6-methoxyphenol <=> 2-Methoxy-6-all-trans-polyprenyl-1,4-benzoquinol. Reaction R12658.
Step 7: 2-Methoxy-6-all-trans-polyprenyl-1,4-benzoquinol <=> 5-Methoxy-2-methyl-3-(all-trans-polyprenyl)benzene-1,4-diol. S-Adenosyl-L-methionine + 2-Methoxy-6-all-trans-polyprenyl-1,4-benzoquinol <=> S-Adenosyl-L-homocysteine + 5-Methoxy-2-methyl-3-(all-trans-polyprenyl)benzene-1,4-diol (R09737, EC 2.1.1.201). Catalysed by demethylmenaquinone methyltransferase / 2-methoxy-6-polyprenyl-1,4-benzoquinol methylase: ubiE.
Step 8: 5-Methoxy-2-methyl-3-(all-trans-polyprenyl)benzene-1,4-diol <=> 3-Demethylubiquinol. 5-Methoxy-2-methyl-3-(all-trans-polyprenyl)benzene-1,4-diol + Reduced acceptor + Oxygen <=> 3-Demethylubiquinol + Acceptor + H2O (R12067, EC 1.14.99.60). Catalysed by 3-demethoxyubiquinol 3-hydroxylase: ubiF (PN96_09860).
Step 9: 3-Demethylubiquinol <=> Ubiquinol. S-Adenosyl-L-methionine + 3-Demethylubiquinol <=> S-Adenosyl-L-homocysteine + Ubiquinol (R12657, EC 2.1.1.64). Catalysed by 2-polyprenyl-6-hydroxyphenyl methylase / 3-demethylubiquinone-9 3-methyltransferase: PN96_04075.

## Shikimate pathway, phosphoenolpyruvate + erythrose-4P => chorismate (module M00022, complete in this genome)
Step 1: Phosphoenolpyruvate + D-Erythrose 4-phosphate <=> 2-Dehydro-3-deoxy-D-arabino-heptonate 7-phosphate. Phosphoenolpyruvate + D-Erythrose 4-phosphate + H2O <=> 2-Dehydro-3-deoxy-D-arabino-heptonate 7-phosphate + Orthophosphate (R01826, EC 2.5.1.54). Catalysed by 3-deoxy-7-phosphoheptulonate synthase: PN96_05535, PN96_10815, PN96_18150.
Step 2: 2-Dehydro-3-deoxy-D-arabino-heptonate 7-phosphate <=> 3-Dehydroquinate. 2-Dehydro-3-deoxy-D-arabino-heptonate 7-phosphate <=> 3-Dehydroquinate + Orthophosphate (R03083, EC 4.2.3.4). Catalysed by 3-dehydroquinate synthase: PN96_14860.
Step 3: 3-Dehydroquinate <=> 3-Dehydroshikimate. 3-Dehydroquinate <=> 3-Dehydroshikimate + H2O (R03084, EC 4.2.1.10). Catalysed by 3-dehydroquinate dehydratase II: PN96_14205, PN96_18515.
Step 4: 3-Dehydroshikimate <=> Shikimate. Shikimate + NADP+ <=> 3-Dehydroshikimate + NADPH + H+ (R02413, EC 1.1.1.25). Catalysed by shikimate dehydrogenase: PN96_13590.
Step 5: Shikimate <=> Shikimate 3-phosphate. ATP + Shikimate <=> ADP + Shikimate 3-phosphate (R02412, EC 2.7.1.71). Catalysed by shikimate kinase: aroK (PN96_14855).
Step 6: Shikimate 3-phosphate <=> 5-O-(1-Carboxyvinyl)-3-phosphoshikimate. Phosphoenolpyruvate + Shikimate 3-phosphate <=> Orthophosphate + 5-O-(1-Carboxyvinyl)-3-phosphoshikimate (R03460, EC 2.5.1.19). Catalysed by 3-phosphoshikimate 1-carboxyvinyltransferase: PN96_08320.
Step 7: 5-O-(1-Carboxyvinyl)-3-phosphoshikimate <=> Chorismate. 5-O-(1-Carboxyvinyl)-3-phosphoshikimate <=> Chorismate + Orthophosphate (R01714, EC 4.2.3.5). Catalysed by chorismate synthase: PN96_02835.

## Tryptophan biosynthesis, chorismate => tryptophan (module M00023, complete in this genome)
Step 1: Chorismate <=> Anthranilate. Chorismate + Ammonia <=> Anthranilate + Pyruvate + H2O (R00985, EC 4.1.3.27). Catalysed by anthranilate synthase component I: PN96_03930; anthranilate synthase component II: PN96_03925. Alternatively: Chorismate + L-Glutamine <=> Anthranilate + Pyruvate + L-Glutamate (R00986, EC 4.1.3.27). Catalysed by anthranilate synthase component I: PN96_03930; anthranilate synthase component II: PN96_03925.
Step 2: Anthranilate <=> N-(5-Phospho-D-ribosyl)anthranilate. N-(5-Phospho-D-ribosyl)anthranilate + Diphosphate <=> Anthranilate + 5-Phospho-alpha-D-ribose 1-diphosphate (R01073, EC 2.4.2.18). Catalysed by anthranilate phosphoribosyltransferase: PN96_03920.
Step 3: N-(5-Phospho-D-ribosyl)anthranilate <=> 1-(2-Carboxyphenylamino)-1-deoxy-D-ribulose 5-phosphate (R03509, EC 5.3.1.24). Catalysed by indole-3-glycerol phosphate synthase / phosphoribosylanthranilate isomerase: PN96_03915.
Step 4: 1-(2-Carboxyphenylamino)-1-deoxy-D-ribulose 5-phosphate <=> Indoleglycerol phosphate. 1-(2-Carboxyphenylamino)-1-deoxy-D-ribulose 5-phosphate <=> Indoleglycerol phosphate + CO2 + H2O (R03508, EC 4.1.1.48). Catalysed by indole-3-glycerol phosphate synthase / phosphoribosylanthranilate isomerase: PN96_03915.
Step 5: Indoleglycerol phosphate <=> L-Tryptophan. L-Serine + Indoleglycerol phosphate <=> L-Tryptophan + D-Glyceraldehyde 3-phosphate + H2O (R02722, EC 4.2.1.20). Catalysed by tryptophan synthase alpha chain: PN96_03905; tryptophan synthase beta chain: PN96_03910, PN96_22445.

## Glyoxylate cycle (module M00012, complete in this genome)
Step 1: Acetyl-CoA + Oxaloacetate <=> Citrate. Citrate + CoA <=> Acetyl-CoA + H2O + Oxaloacetate (R00351, EC 2.3.3.1, 2.3.3.5). Catalysed by citrate synthase: gltA (PN96_09305); 2-methylcitrate synthase: PN96_05350.
Step 2: Citrate <=> cis-Aconitate. Citrate <=> cis-Aconitate + H2O (R01325, EC 4.2.1.3). Catalysed by aconitate hydratase 2 / 2-methylisocitrate dehydratase: PN96_01430.
Step 3: cis-Aconitate <=> Isocitrate. Isocitrate <=> cis-Aconitate + H2O (R01900, EC 4.2.1.3). Catalysed by aconitate hydratase 2 / 2-methylisocitrate dehydratase: PN96_01430.
Step 4: Isocitrate <=> Glyoxylate. Isocitrate <=> Succinate + Glyoxylate (R00479, EC 4.1.3.1). Catalysed by isocitrate/methylisocitrate lyase: PN96_10580.
Step 5: Acetyl-CoA + Glyoxylate <=> (S)-Malate. (S)-Malate + CoA <=> Acetyl-CoA + H2O + Glyoxylate (R00472, EC 2.3.3.9). Catalysed by malate synthase: PN96_10585.
Step 6: (S)-Malate <=> Oxaloacetate. (S)-Malate + NAD+ <=> Oxaloacetate + NADH + H+ (R00342, EC 1.1.1.37). Catalysed by malate dehydrogenase: PN96_11695.

## Threonine biosynthesis, aspartate => homoserine => threonine (module M00018, complete in this genome)
Step 1: L-Aspartate <=> 4-Phospho-L-aspartate. ATP + L-Aspartate <=> ADP + 4-Phospho-L-aspartate (R00480, EC 2.7.2.4). Catalysed by aspartate kinase: PN96_00270, PN96_01145, PN96_05230; bifunctional aspartokinase / homoserine dehydrogenase 1: thrA (PN96_11055); bifunctional aspartokinase / homoserine dehydrogenase 2: metL (PN96_14770).
Step 2: 4-Phospho-L-aspartate <=> L-Aspartate 4-semialdehyde. L-Aspartate 4-semialdehyde + Orthophosphate + NADP+ <=> 4-Phospho-L-aspartate + NADPH + H+ (R02291, EC 1.2.1.11). Catalysed by aspartate-semialdehyde dehydrogenase: PN96_02900, PN96_03170.
Step 3: L-Aspartate 4-semialdehyde <=> L-Homoserine. L-Homoserine + NAD+ <=> L-Aspartate 4-semialdehyde + NADH + H+ (R01773, EC 1.1.1.3). Catalysed by bifunctional aspartokinase / homoserine dehydrogenase 1: thrA; bifunctional aspartokinase / homoserine dehydrogenase 2: metL. Alternatively: L-Homoserine + NADP+ <=> L-Aspartate 4-semialdehyde + NADPH + H+ (R01775, EC 1.1.1.3). Catalysed by bifunctional aspartokinase / homoserine dehydrogenase 1: thrA; bifunctional aspartokinase / homoserine dehydrogenase 2: metL.
Step 4: L-Homoserine <=> O-Phospho-L-homoserine. ATP + L-Homoserine <=> ADP + O-Phospho-L-homoserine (R01771, EC 2.7.1.39). Catalysed by homoserine kinase: PN96_11050.
Step 5: O-Phospho-L-homoserine <=> L-Threonine. O-Phospho-L-homoserine + H2O <=> L-Threonine + Orthophosphate (R01466, EC 4.2.3.1). Catalysed by threonine synthase: PN96_11045.

## Leucine biosynthesis, 2-oxoisovalerate => 2-oxoisocaproate (module M00432, complete in this genome)
Step 1: 3-Methyl-2-oxobutanoic acid + Acetyl-CoA <=> alpha-Isopropylmalate. alpha-Isopropylmalate + CoA <=> Acetyl-CoA + 3-Methyl-2-oxobutanoic acid + H2O (R01213, EC 2.3.3.13). Catalysed by 2-isopropylmalate synthase: PN96_11595, PN96_19610.
Step 2: alpha-Isopropylmalate <=> (2R,3S)-3-Isopropylmalate. alpha-Isopropylmalate <=> 2-Isopropylmaleate + H2O (R03968, EC 4.2.1.33). Catalysed by 3-isopropylmalate/(R)-2-methylmalate dehydratase large subunit: PN96_11605; 3-isopropylmalate/(R)-2-methylmalate dehydratase small subunit: leuD (PN96_11610). Then: (2R,3S)-3-Isopropylmalate <=> 2-Isopropylmaleate + H2O (R04001, EC 4.2.1.33). Catalysed by 3-isopropylmalate/(R)-2-methylmalate dehydratase large subunit: PN96_11605; 3-isopropylmalate/(R)-2-methylmalate dehydratase small subunit: leuD.
Step 3: (2R,3S)-3-Isopropylmalate => 4-Methyl-2-oxopentanoate. (2R,3S)-3-Isopropylmalate + NAD+ <=> (2S)-2-Isopropyl-3-oxosuccinate + NADH + H+ (R04426, EC 1.1.1.85). Catalysed by 3-isopropylmalate dehydrogenase: PN96_11600. Then: 4-Methyl-2-oxopentanoate + CO2 <=> (2S)-2-Isopropyl-3-oxosuccinate (R01652). Non-enzymatic.

## dTDP-L-Rha biosynthesis, Glc-1P => dTDP-L-Rha (module M00793, complete in this genome)
Step 1: D-Glucose 1-phosphate <=> dTDP-glucose. dTTP + D-Glucose 1-phosphate <=> Diphosphate + dTDP-glucose (R02328, EC 2.7.7.24). Catalysed by glucose-1-phosphate thymidylyltransferase: PN96_12210.
Step 2: dTDP-glucose <=> dTDP-4-oxo-6-deoxy-D-glucose. dTDP-glucose <=> dTDP-4-oxo-6-deoxy-D-glucose + H2O (R06513, EC 4.2.1.46). Catalysed by dTDP-glucose 4,6-dehydratase: PN96_12235.
Step 3: dTDP-4-oxo-6-deoxy-D-glucose <=> dTDP-4-dehydro-beta-L-rhamnose (R06514, EC 5.1.3.13). Catalysed by dTDP-4-dehydrorhamnose 3,5-epimerase: PN96_12215.
Step 4: dTDP-4-dehydro-beta-L-rhamnose <=> dTDP-L-rhamnose. dTDP-L-rhamnose + NADP+ <=> dTDP-4-dehydro-beta-L-rhamnose + NADPH + H+ (R02777, EC 1.1.1.133). Catalysed by dTDP-4-dehydrorhamnose reductase: PN96_12230.

## Phenylalanine biosynthesis, chorismate => phenylpyruvate => phenylalanine (module M00024, complete in this genome)
Step 1: Chorismate <=> Prephenate (R01715, EC 5.4.99.5). Catalysed by chorismate mutase / prephenate dehydratase: pheA (PN96_10780); chorismate mutase / prephenate dehydrogenase: tyrA (PN96_10810).
Step 2: Prephenate <=> Phenylpyruvate. Prephenate <=> Phenylpyruvate + H2O + CO2 (R01373, EC 4.2.1.51, 4.2.1.91). Catalysed by cyclohexadienyl dehydratase: PN96_13440; chorismate mutase / prephenate dehydratase: pheA.
